One subsystem of Path2Models BMID000000142448, a genome-scale metabolic model of Mycobacterium tuberculosis (strain ATCC 35801 / TMC 107 / Erdman): 2 reactions and 2 genes.
The model assigns no subsystems; reactions are grouped by the KEGG pathway of their KEGG reaction, so a group may be only a fragment of its pathway. Arrows are two-way because the pipeline did not curate directions.

- H(+) + D-alanyl-D-alanine + ADP + phosphate <=> 2 D-alanine zwitterion + ATP in the intracellular. D-alanine:D-alanine ligase (ADP-forming) (EC 6.3.2.4), encoded by ERDMAN_3267.
- D-alanine zwitterion <=> L-alanine zwitterion in the intracellular. alanine racemase (EC 5.1.1.1), encoded by ERDMAN_3744.

Genes: ERDMAN_3267, ERDMAN_3744

Subsystem: D-Alanine metabolism